Nucleotide metabolism - Staphylococcus condimenti
KEGG pathway scv01232
Organism: Staphylococcus condimenti (Prokaryotes > Bacteria > Bacilli > Staphylococcus)
Genes are placed on KEGG's reference pathway by orthology. The organism may not use every step.
Class: Pathway map

Deoxyribonucleotide biosynthesis, ADP/GDP/CDP/UDP => dATP/dGTP/dCTP/dUTP (module M00053, complete in this genome):
Step 1: ADP => dADP. dADP + Thioredoxin disulfide + H2O <=> Thioredoxin + ADP (R02017, EC 1.17.4.1). Catalysed by ribonucleoside-diphosphate reductase alpha chain: A4G25_05780; ribonucleoside-diphosphate reductase beta chain: A4G25_05775.
Step 2: dADP <=> dATP. ATP + dADP <=> ADP + dATP (R01137, EC 2.7.4.6). Catalysed by nucleoside-diphosphate kinase: A4G25_01965.
Step 3: New starting compound: GDP => dGDP. dGDP + Thioredoxin disulfide + H2O <=> GDP + Thioredoxin (R02019, EC 1.17.4.1). Catalysed by ribonucleoside-diphosphate reductase alpha chain: A4G25_05780; ribonucleoside-diphosphate reductase beta chain: A4G25_05775.
Step 4: dGDP <=> dGTP. ATP + dGDP <=> ADP + dGTP (R01857, EC 2.7.4.6). Catalysed by nucleoside-diphosphate kinase: A4G25_01965.
Step 5: New starting compound: CDP => dCDP. dCDP + Thioredoxin disulfide + H2O <=> Thioredoxin + CDP (R02024, EC 1.17.4.1). Catalysed by ribonucleoside-diphosphate reductase alpha chain: A4G25_05780; ribonucleoside-diphosphate reductase beta chain: A4G25_05775.
Step 6: dCDP <=> dCTP. ATP + dCDP <=> ADP + dCTP (R02326, EC 2.7.4.6). Catalysed by nucleoside-diphosphate kinase: A4G25_01965.
Step 7: New starting compound: UDP <=> dUDP. dUDP + Thioredoxin disulfide + H2O <=> Thioredoxin + UDP (R02018, EC 1.17.4.1). Catalysed by ribonucleoside-diphosphate reductase alpha chain: A4G25_05780; ribonucleoside-diphosphate reductase beta chain: A4G25_05775.
Step 8: dUDP <=> dUTP. ATP + dUDP <=> ADP + dUTP (R02331, EC 2.7.4.6). Catalysed by nucleoside-diphosphate kinase: A4G25_01965.

Guanine ribonucleotide biosynthesis, IMP => GDP,GTP (module M00050, complete in this genome):
Step 1: IMP => Xanthosine 5'-phosphate. IMP + NAD+ + H2O <=> Xanthosine 5'-phosphate + NADH + H+ (R01130, EC 1.1.1.205). Catalysed by IMP dehydrogenase: A4G25_07530.
Step 2: Xanthosine 5'-phosphate => GMP. ATP + Xanthosine 5'-phosphate + Ammonia <=> AMP + Diphosphate + GMP (R01230, EC 6.3.5.2). Catalysed by GMP synthase (glutamine-hydrolysing): A4G25_07525. Alternatively: ATP + Xanthosine 5'-phosphate + L-Glutamine + H2O <=> AMP + Diphosphate + GMP + L-Glutamate (R01231, EC 6.3.5.2). Catalysed by GMP synthase (glutamine-hydrolysing): A4G25_07525.
Step 3: GMP <=> GDP. ATP + GMP <=> ADP + GDP (R00332, EC 2.7.4.8). Catalysed by guanylate kinase: A4G25_03255.
Step 4: GDP <=> GTP. ATP + GDP <=> ADP + GTP (R00330, EC 2.7.4.6). Catalysed by nucleoside-diphosphate kinase: A4G25_01965.

Pyrimidine ribonucleotide biosynthesis, UMP => UDP/UTP,CDP/CTP (module M00052, complete in this genome):
Step 1: UMP <=> UDP. ATP + UMP <=> ADP + UDP (R00158, EC 2.7.4.22). Catalysed by uridylate kinase: pyrH (A4G25_02965).
Step 2: UDP <=> UTP. ATP + UDP <=> ADP + UTP (R00156, EC 2.7.4.6). Catalysed by nucleoside-diphosphate kinase: A4G25_01965.
Step 3: UTP => CTP. ATP + UTP + Ammonia <=> ADP + Orthophosphate + CTP (R00571, EC 6.3.4.2). Catalysed by CTP synthase: A4G25_12015. Alternatively: ATP + UTP + L-Glutamine + H2O <=> ADP + Orthophosphate + CTP + L-Glutamate (R00573, EC 6.3.4.2). Catalysed by CTP synthase: A4G25_12015.
Step 4: CTP <=> CDP. ATP + CDP <=> ADP + CTP (R00570, EC 2.7.4.6). Catalysed by nucleoside-diphosphate kinase: A4G25_01965.

Adenine ribonucleotide biosynthesis, IMP => ADP,ATP (module M00049, complete in this genome):
Step 1: IMP => N6-(1,2-Dicarboxyethyl)-AMP. GTP + IMP + L-Aspartate <=> GDP + Orthophosphate + N6-(1,2-Dicarboxyethyl)-AMP (R01135, EC 6.3.4.4). Catalysed by adenylosuccinate synthase: A4G25_07900.
Step 2: N6-(1,2-Dicarboxyethyl)-AMP => AMP. N6-(1,2-Dicarboxyethyl)-AMP <=> Fumarate + AMP (R01083, EC 4.3.2.2). Catalysed by adenylosuccinate lyase: A4G25_12650.
Step 3: AMP <=> ADP. ATP + AMP <=> 2 ADP (R00127, EC 2.7.4.3). Catalysed by adenylate kinase: A4G25_11550.
Step 4: ADP <=> ATP. ATP + NDP <=> ADP + Nucleoside triphosphate (R00331, EC 2.7.4.6). Catalysed by nucleoside-diphosphate kinase: A4G25_01965.

Pyrimidine deoxyribonucleotide biosynthesis, UDP => dTTP (module M00938, partly present):
Step 1: UDP <=> dUDP. Reaction R02018 (A4G25_05780, A4G25_05775), as in step 7 of module M00053.
Step 2: dUDP <=> dUTP. Reaction R02331 (A4G25_01965), as in step 8 of module M00053.
Step 3: dUTP => dUMP. Reaction R02100. No gene is listed for this step.
Step 4: dUMP => dTMP. dUMP + 5,10-Methylenetetrahydrofolate <=> Dihydrofolate + dTMP (R02101, EC 2.1.1.45). Catalysed by thymidylate synthase: A4G25_02120.
Step 5: dTMP => dTDP. ATP + dTMP <=> ADP + dTDP (R02094, EC 2.7.4.9). Catalysed by dTMP kinase: A4G25_07105.
Step 6: dTDP <=> dTTP. ATP + dTDP <=> ADP + dTTP (R02093, EC 2.7.4.6). Catalysed by nucleoside-diphosphate kinase: A4G25_01965.

Further reactions:
* Adenosine => Inosine. Adenosine + H2O <=> Inosine + Ammonia (R01560, EC 3.5.4.4). Catalysed by purine-nucleoside/S-methyl-5'-thioadenosine phosphorylase / adenosine deaminase: A4G25_03395.
* Inosine <=> Hypoxanthine. Inosine + Orthophosphate <=> Hypoxanthine + alpha-D-Ribose 1-phosphate (R01863, EC 2.4.2.1). Catalysed by purine-nucleoside phosphorylase: A4G25_11960; purine-nucleoside/S-methyl-5'-thioadenosine phosphorylase / adenosine deaminase: A4G25_03395.
* Guanosine <=> Guanine. Guanosine + Orthophosphate <=> Guanine + alpha-D-Ribose 1-phosphate (R02147, EC 2.4.2.1). Catalysed by purine-nucleoside phosphorylase: A4G25_11960; purine-nucleoside/S-methyl-5'-thioadenosine phosphorylase / adenosine deaminase: A4G25_03395.
* Adenine <=> AMP. AMP + Diphosphate <=> Adenine + 5-Phospho-alpha-D-ribose 1-diphosphate (R00190, EC 2.4.2.7). Catalysed by adenine phosphoribosyltransferase: A4G25_01240.
* Hypoxanthine => IMP. IMP + Diphosphate <=> Hypoxanthine + 5-Phospho-alpha-D-ribose 1-diphosphate (R01132, EC 2.4.2.8). Catalysed by hypoxanthine phosphoribosyltransferase: A4G25_06940.
* GMP => IMP. IMP + Ammonia + NADP+ <=> GMP + NADPH + H+ (R01134, EC 1.7.1.7). Catalysed by GMP reductase: A4G25_02575.
* Deoxyguanosine => dGMP. ATP + Deoxyguanosine <=> ADP + dGMP (R01967, EC 2.7.1.113). Catalysed by deoxyguanosine kinase: A4G25_06575.
* Deoxyguanosine <=> Guanine. Deoxyguanosine + Orthophosphate <=> Guanine + 2-Deoxy-D-ribose 1-phosphate (R01969, EC 2.4.2.1). Catalysed by purine-nucleoside phosphorylase: A4G25_11960.
* Guanine => GMP. GMP + Diphosphate <=> Guanine + 5-Phospho-alpha-D-ribose 1-diphosphate (R01229, EC 2.4.2.22, 2.4.2.8). Catalysed by hypoxanthine phosphoribosyltransferase: A4G25_06940; xanthine phosphoribosyltransferase: A4G25_07540.
* dGMP <=> dGDP. ATP + dGMP <=> ADP + dGDP (R02090, EC 2.7.4.8). Catalysed by guanylate kinase: A4G25_03255.
* Uracil => UMP. UMP + Diphosphate <=> Uracil + 5-Phospho-alpha-D-ribose 1-diphosphate (R00966, EC 2.4.2.9). Catalysed by uracil phosphoribosyltransferase: upp (A4G25_12090); pyrimidine operon attenuation protein / uracil phosphoribosyltransferase: A4G25_03325.
* Uridine => UMP. ATP + Uridine <=> ADP + UMP (R00964, EC 2.7.1.48). Catalysed by uridine kinase: A4G25_01355.
* Uridine => UMP. GTP + Uridine <=> GDP + UMP (R00968, EC 2.7.1.48). Catalysed by uridine kinase: A4G25_01355.
* Uridine <=> Uracil. Uridine + Orthophosphate <=> Uracil + alpha-D-Ribose 1-phosphate (R01876, EC 2.4.2.2). Catalysed by pyrimidine-nucleoside phosphorylase: deoA (A4G25_10065).
* Cytidine => CMP. ATP + Cytidine <=> ADP + CMP (R00513, EC 2.7.1.48). Catalysed by uridine kinase: A4G25_01355.
* CMP <=> CDP. ATP + CMP <=> ADP + CDP (R00512, EC 2.7.4.25). Catalysed by CMP/dCMP kinase: A4G25_01925.
* Cytidine => CMP. GTP + Cytidine <=> GDP + CMP (R00517, EC 2.7.1.48). Catalysed by uridine kinase: A4G25_01355.
* Cytidine => Uridine. Cytidine + H2O <=> Uridine + Ammonia (R01878, EC 3.5.4.5). Catalysed by cytidine deaminase: A4G25_01515.
* Cytidine <=> Cytosine. Cytidine + Orthophosphate <=> Cytosine + alpha-D-Ribose 1-phosphate (R02296, EC 2.4.2.2). Catalysed by pyrimidine-nucleoside phosphorylase: deoA.
* dCMP => dUMP. dCMP + H2O <=> dUMP + Ammonia (R01663, EC 3.5.4.12). Catalysed by dCMP deaminase: A4G25_01415.
* dUMP => dUDP. ATP + dUMP <=> ADP + dUDP (R02098, EC 2.7.4.9). Catalysed by dTMP kinase: A4G25_07105.
* Deoxyuridine => dUMP. ATP + Deoxyuridine <=> ADP + dUMP (R02099, EC 2.7.1.21). Catalysed by thymidine kinase: A4G25_12055.
* Deoxycytidine => dCMP. ATP + Deoxycytidine <=> ADP + dCMP (R01666, EC 2.7.1.74). Catalysed by deoxyadenosine/deoxycytidine kinase: A4G25_06580.
* dCMP <=> dCDP. ATP + dCMP <=> ADP + dCDP (R01665, EC 2.7.4.25). Catalysed by CMP/dCMP kinase: A4G25_01925.
* Deoxycytidine => Deoxyuridine. Deoxycytidine + H2O <=> Deoxyuridine + Ammonia (R02485, EC 3.5.4.5). Catalysed by cytidine deaminase: A4G25_01515.
* Thymidine => dTMP. ATP + Thymidine <=> ADP + dTMP (R01567, EC 2.7.1.21). Catalysed by thymidine kinase: A4G25_12055.
* Thymidine <=> Thymine. Thymidine + Orthophosphate <=> Thymine + 2-Deoxy-D-ribose 1-phosphate (R01570, EC 2.4.2.2). Catalysed by pyrimidine-nucleoside phosphorylase: deoA.
* Adenosine <=> Adenine. Adenosine + Orthophosphate <=> Adenine + alpha-D-Ribose 1-phosphate (R01561, EC 2.4.2.1). Catalysed by purine-nucleoside phosphorylase: A4G25_11960; purine-nucleoside/S-methyl-5'-thioadenosine phosphorylase / adenosine deaminase: A4G25_03395.
* Xanthine => Xanthosine 5'-phosphate. Xanthosine 5'-phosphate + Diphosphate <=> Xanthine + 5-Phospho-alpha-D-ribose 1-diphosphate (R02142, EC 2.4.2.22, 2.4.2.8). Catalysed by hypoxanthine phosphoribosyltransferase: A4G25_06940; xanthine phosphoribosyltransferase: A4G25_07540.
* Xanthosine <=> Xanthine. Xanthosine + Orthophosphate <=> Xanthine + alpha-D-Ribose 1-phosphate (R02297, EC 2.4.2.1). Catalysed by purine-nucleoside phosphorylase: A4G25_11960.
* ATP => dATP. ATP + Formate <=> dATP + CO2 + H2O (R11634, EC 1.1.98.6). Catalysed by ribonucleoside-triphosphate reductase (formate): A4G25_10905.
* GTP => dGTP. GTP + Formate <=> dGTP + CO2 + H2O (R11633, EC 1.1.98.6). Catalysed by ribonucleoside-triphosphate reductase (formate): A4G25_10905.
* UTP => dUTP. UTP + Formate <=> dUTP + CO2 + H2O (R11635, EC 1.1.98.6). Catalysed by ribonucleoside-triphosphate reductase (formate): A4G25_10905.
* CTP => dCTP. CTP + Formate <=> dCTP + CO2 + H2O (R11636, EC 1.1.98.6). Catalysed by ribonucleoside-triphosphate reductase (formate): A4G25_10905.
* XTP => Xanthosine 5'-phosphate. XTP + H2O <=> Xanthosine 5'-phosphate + Diphosphate (R02720, EC 3.6.1.66). Catalysed by XTP/dITP diphosphohydrolase: A4G25_03860.
* dIDP <=> dITP. ATP + dIDP <=> ADP + dITP (R03530, EC 2.7.4.6). Catalysed by nucleoside-diphosphate kinase: A4G25_01965.
* dITP => 2'-Deoxyinosine 5'-phosphate. dITP + H2O <=> 2'-Deoxyinosine 5'-phosphate + Diphosphate (R03531, EC 3.6.1.66). Catalysed by XTP/dITP diphosphohydrolase: A4G25_03860.
* Deoxyinosine <=> Hypoxanthine. Deoxyinosine + Orthophosphate <=> Hypoxanthine + 2-Deoxy-D-ribose 1-phosphate (R02748, EC 2.4.2.1). Catalysed by purine-nucleoside phosphorylase: A4G25_11960.
* IDP <=> ITP. ATP + IDP <=> ADP + ITP (R00722, EC 2.7.4.6). Catalysed by nucleoside-diphosphate kinase: A4G25_01965.
* dAMP <=> dADP. ATP + dAMP <=> ADP + dADP (R01547, EC 2.7.4.3). Catalysed by adenylate kinase: A4G25_11550.
* Deoxyadenosine => dAMP. ATP + Deoxyadenosine <=> ADP + dAMP (R02089, EC 2.7.1.76). Catalysed by deoxyadenosine/deoxycytidine kinase: A4G25_06580.
* Deoxyadenosine <=> Adenine. Deoxyadenosine + Orthophosphate <=> Adenine + 2-Deoxy-D-ribose 1-phosphate (R02557, EC 2.4.2.1). Catalysed by purine-nucleoside phosphorylase: A4G25_11960.

Modules complete in this genome:
* Adenine ribonucleotide biosynthesis, IMP => ADP,ATP (M00049)
* Guanine ribonucleotide biosynthesis, IMP => GDP,GTP (M00050)
* Pyrimidine ribonucleotide biosynthesis, UMP => UDP/UTP,CDP/CTP (M00052)
* Deoxyribonucleotide biosynthesis, ADP/GDP/CDP/UDP => dATP/dGTP/dCTP/dUTP (M00053)
